NT5022 (franciscozorrilla/melanie_screen_GEMs): Fatty acid synthesis
Organism: an organism or community that the file does not name
12 reactions and 1 gene.
The model file names no subsystems; reactions are grouped by the subsystem or pathway that their identifiers have in BiGG, VMH, KEGG or MetaCyc, so a group may be only a fragment of its pathway.

1. Fatty acid biosynthesis (n-C10:0)
   Acetoacetyl-ACP + 11 H+ + 3 Malonyl-[acyl-carrier protein] + 8 NADPH → 3 Acyl carrier protein + 3 CO2 + Decanoyl-ACP (n-C10:0ACP) + 4 H2O + 8 NADP+  (cytosol)

2. Fatty acid biosynthesis (n-C12:0)
   Decanoyl-ACP (n-C10:0ACP) + 3 H+ + Malonyl-[acyl-carrier protein] + 2 NADPH → Acyl carrier protein + CO2 + Dodecanoyl-ACP (n-C12:0ACP) + H2O + 2 NADP+  (cytosol)

3. Fatty acid biosynthesis (n-C14:1)
   Dodecanoyl-ACP (n-C12:0ACP) + 2 H+ + Malonyl-[acyl-carrier protein] + NADPH → Acyl carrier protein + CO2 + H2O + NADP+ + Cis-tetradec-7-enoyl-[acyl-carrier protein] (n-C14:1)  (cytosol)

4. C180SN
   Acetoacetyl-ACP + 23 H+ + 7 Malonyl-[acyl-carrier protein] + 16 NADPH → 7 Acyl carrier protein + 7 CO2 + 8 H2O + 16 NADP+ + Octadecanoyl-ACP (n-C18:0ACP)  (cytosol)

5. Fatty acid biosynthesis (n-C20:0)
   3 H+ + Malonyl-[acyl-carrier protein] + 2 NADPH + Octadecanoyl-ACP (n-C18:0ACP) → Acyl carrier protein + CO2 + H2O + 2 NADP+ + Eicosanoyl-ACP (n-C20:0)  (cytosol)

6. Fatty acid biosynthesis (n-C16:0)
   3 H+ + Malonyl-[acyl-carrier protein] + Myristoyl-ACP (n-C14:0ACP) + 2 NADPH → Acyl carrier protein + CO2 + H2O + 2 NADP+ + Palmitoyl-ACP (n-C16:0ACP)  (cytosol)

7. Fatty acid biosynthesis (n-C18:0)
   3 H+ + Malonyl-[acyl-carrier protein] + 2 NADPH + Palmitoyl-ACP (n-C16:0ACP) → Acyl carrier protein + CO2 + H2O + 2 NADP+ + Octadecanoyl-ACP (n-C18:0ACP)  (cytosol)

8. Fatty acid biosynthesis (n-C18:1)
   2 H+ + Malonyl-[acyl-carrier protein] + NADPH + Palmitoyl-ACP (n-C16:0ACP) → Acyl carrier protein + CO2 + H2O + NADP+ + Cis-octadec-11-enoyl-[acyl-carrier protein] (n-C18:1)  (cytosol)

9. Fatty acid biosynthesis (n-C16:1)
   2 H+ + Malonyl-[acyl-carrier protein] + Myristoyl-ACP (n-C14:0ACP) + NADPH → Acyl carrier protein + CO2 + H2O + Cis-hexadec-9-enoyl-[acyl-carrier protein] (n-C16:1) + NADP+  (cytosol)

10. B-ketoacyl synthetase (octadecanoate), EC 2.3.1.41
   Acetyl-CoA + 23 H+ + 8 Malonyl-CoA + 16 NADPH → 8 CO2 + 9 CoA + 7 H2O + 16 NADP+ + Octadecanoate (n-C18:0)  (cytosol)
   Genes: NZ_CP028341_1_1112

11. B-ketoacyl synthetase (n-C18:1)
   Acetyl-CoA + 22 H+ + 8 Malonyl-CoA + 15 NADPH → 8 CO2 + 9 CoA + 7 H2O + 15 NADP+ + Octadecenoate (n-C18:1)  (cytosol)
   Genes: NZ_CP028341_1_1112

12. B-ketoacyl synthetase (n-C16:1)
   Acetyl-CoA + 19 H+ + 7 Malonyl-CoA + 13 NADPH → 7 CO2 + 8 CoA + 6 H2O + Hexadecenoate (n-C16:1) + 13 NADP+  (cytosol)
   Genes: NZ_CP028341_1_1112